AGORA2 Lactococcus garvieae 21881: genome-scale metabolic model of Lactococcus garvieae 21881 (version 2.01)
AGORA2 reconstructs the metabolism of human-associated microbes: drafts from KBase/ModelSEED refined with the DEMETER pipeline (Heinken et al. 2023, PMID 36658342).

The model has 1310 reactions, 1323 metabolites and 891 genes. Metabolites by compartment: cytoplasm 1184, extracellular 139.
Reactions are grouped by the subsystem they have in other AGORA2 strains.

Subsystems (reactions, genes):
- Glycerophospholipid metabolism: 165, 48
- Exchange/demand reaction: 151, 120
- Transport, extracellular: 137, 129
- Fatty acid synthesis: 91, 5
- Nucleotide interconversion: 62, 48
- Cell wall biosynthesis: 60, 42
- Glycolysis/gluconeogenesis: 31, 58
- Xenobiotics metabolism: 30, 26
- Folate metabolism: 26, 26
- Pyrimidine synthesis: 22, 18
- Arginine and proline metabolism: 20, 20
- Pyruvate metabolism: 19, 31
- Peptide metabolism: 19, 4
- Pentose phosphate pathway: 19, 30
- Methionine and cysteine metabolism: 18, 24
- Flavonoid, isoflavonoid, and polyphenol metabolism: 18, 14
- Fructose and mannose metabolism: 17, 30
- Aminosugar metabolism: 16, 26
- Ubiquinone and other terpenoid-quinone biosynthesis: 16, 10
- Purine catabolism: 15, 18
- Pyrimidine catabolism: 13, 18
- Phenylalanine metabolism: 12, 14
- NAD metabolism: 12, 18
- Purine synthesis: 11, 13
- Respiration: 11, 17
- Lysine metabolism: 10, 13
- CoA synthesis: 10, 11
- Valine, leucine, and isoleucine metabolism: 10, 8
- Starch and sucrose metabolism: 10, 19
- Pentose and glucuronate interconversions: 9, 14
- Fatty acid oxidation: 9, 7
- Alanine and aspartate metabolism: 9, 12
- Glutathione metabolism: 9, 11
- Glycine, serine, alanine, and threonine metabolism: 9, 12
- Propanoate metabolism: 8, 17
- Miscellaneous: 8, 12
- Galactose metabolism: 8, 13
- Terpenoid backbone biosynthesis: 8, 10
- Tyrosine metabolism: 7, 10
- Bile acid metabolism: 7, 3
- Squalene and cholesterol synthesis: 7, 14
- Vitamin B12 metabolism: 6, 0
- Sulfur metabolism: 6, 11
- Vitamin B6 metabolism: 6, 5
- Glyoxylate and dicarboxylate metabolism: 5, 5
- Tryptophan metabolism: 5, 5
- Nucleotide sugar metabolism: 5, 13
- Cholesterol metabolism: 5, 6
- Vitamin B2 metabolism: 5, 10
- Glutamate metabolism: 5, 5
- O-glycan degradation: 5, 3
- Inositol phosphate metabolism: 5, 5
- Thiamine metabolism: 5, 10
- Nucleotide salvage pathway: 4, 6
- N-glycan degradation: 4, 3
- Drug metabolism: 4, 4
- Urea cycle: 4, 4
- Citric acid cycle: 4, 5
- Vitamin A metabolism: 4, 6
- Benzoate degradation: 3, 3
- Aminobenzoate degradation: 3, 2
- Plant polysaccharide degradation: 3, 6
- Beta-alanine metabolism: 3, 7
- Sphingolipid metabolism: 3, 2
- Biotin metabolism: 3, 5
- Tetrahydrobiopterin metabolism: 3, 4
- Others: 3, 5
- Selenoamino acid metabolism: 3, 3
- Zeatin biosynthesis: 2, 2
- Cyanoamino acid metabolism: 2, 3
- Butanoate metabolism: 2, 7
- Atrazine degradation: 2, 2
- C5-branched dibasic acid metabolism: 2, 3
- Vitamin C metabolism: 2, 1
- Methane metabolism: 2, 1
- Histidine metabolism: 2, 2
- Ascorbate and aldarate metabolism: 2, 3
- Bile acid synthesis: 2, 4
- Lipopolysaccharide biosynthesis: 2, 4
- Histone phosphorylation: 2, 5
- Limonene and pinene degradation: 2, 2
- Unassigned: 2, 6
- ROS detoxification: 2, 2
- Steroid metabolism: 1, 1
- Caffeine metabolism: 1, 1
- Toluene degradation: 1, 1
- Heme synthesis: 1, 1
- Nicotine degradation: 1, 1
- tRNA Charging: 1, 1
- Geraniol degradation: 1, 2
- Xylene degradation: 1, 1
- Arachidonic acid metabolism: 1, 1
- Biosynthesis of siderophore group nonribosomal peptides: 1, 1
- Primary amine metabolism: 1, 2
- Chloroalkane and chloroalkene degradation: 1, 1
- Oxidative phosphorylation: 1, 2
- Lipoate metabolism: 1, 1
- Isoquinoline alkaloid biosynthesis: 1, 1
- CoA catabolism: 1, 1
- Reactions with no subsystem: 1, 0